One subsystem of blankName (JBiaggi/GECKO), a genome-scale metabolic model of Yarrowia lipolytica CLIB122: 20 reactions.

1. 1D-myo-inositol 1-phosphate transport
   1D-myo-inositol 1-phosphate [endoplasmic reticulum] <-> 1D-myo-inositol 1-phosphate [cytoplasm]

2. ADP transport
   ADP [cytoplasm] <-> ADP [endoplasmic reticulum]

3. ATP transport
   ATP [cytoplasm] <-> ATP [endoplasmic reticulum]

4. CO2 transport
   CO2 [cytoplasm] <-> CO2 [endoplasmic reticulum]

5. coenzyme A transport
   CoA [cytoplasm] <-> CoA [endoplasmic reticulum]

6. dolichol phosphate transport
   dolichyl phosphate_C20H37O4P(C5H8)n [cytoplasm] <-> dolichyl phosphate_C20H37O4P(C5H8)n [endoplasmic reticulum]

7. ergosta-5,6,22,24,(28)-tetraen-3beta-ol transport
   ergosta-5,7,22,24(28)-tetraen-3beta-ol [cytoplasm] <-> ergosta-5,7,22,24(28)-tetraen-3beta-ol [endoplasmic reticulum]

8. ergosterol transport
   ergosterol [endoplasmic reticulum] <-> ergosterol [cytoplasm]

9. H+ diffusion
   H+_p+1 [cytoplasm] <-> H+_p+1 [endoplasmic reticulum]

10. hexacosanoyl-CoA transport
   hexacosanoyl-CoA [cytoplasm] <-> hexacosanoyl-CoA [endoplasmic reticulum]

11. L-serine transport
   L-serine [cytoplasm] <-> L-serine [endoplasmic reticulum]

12. mannan transport
   mannan [cytoplasm] <-> mannan [endoplasmic reticulum]

13. NADP(+) transport
   NADP(+) [cytoplasm] <-> NADP(+) [endoplasmic reticulum]

14. NADPH transport
   NADPH [cytoplasm] <-> NADPH [endoplasmic reticulum]

15. O2 transport
   oxygen [cytoplasm] <-> oxygen [endoplasmic reticulum]

16. palmitoyl-CoA transport
   palmitoyl-CoA [cytoplasm] <-> palmitoyl-CoA [endoplasmic reticulum]

17. squalene transport
   squalene [cytoplasm] <-> squalene [endoplasmic reticulum]

18. squalene-2,3-epoxide transport
   (S)-2,3-epoxysqualene [endoplasmic reticulum] <-> (S)-2,3-epoxysqualene [cytoplasm]

19. tetracosanoyl-CoA transport
   tetracosanoyl-CoA [cytoplasm] <-> tetracosanoyl-CoA [endoplasmic reticulum]

20. water diffusion
   H2O [cytoplasm] <-> H2O [endoplasmic reticulum]

Subsystem: Transport, ER